Neomycin, kanamycin and gentamicin biosynthesis in Escherichia coli str. K-12 substr. MG1655
Subsystem of results_no_weight_file (opencobra/cobratoolbox), a genome-scale metabolic model of Escherichia coli str. K-12 substr. MG1655. It holds 6 reactions.
The model file names no subsystems; reactions are grouped by the subsystem or pathway that their identifiers have in BiGG, VMH, KEGG or MetaCyc, so a group may be only a fragment of its pathway.

1. 2-deoxy-scyllo-inosamine dehydrogenase (R08892)
   NAD+ + 2-Deoxy-scyllo-inosamine ⇌ H+ + NADH + 2-Deoxy-3-keto-scyllo-inosamine  (cytosol)

2. 2-deoxy-scyllo-inosamine dehydrogenase (SAM-dependent) (R08893)
   amet + 2-Deoxy-scyllo-inosamine ⇌ dad-5 + L-Methionine + 2-Deoxy-3-keto-scyllo-inosamine  (cytosol)

3. 2-deoxy-scyllo-inosamine dehydrogenase (R08892_e)
   NAD+ + 2-Deoxy-scyllo-inosamine ⇌ H+ + NADH + 2-Deoxy-3-keto-scyllo-inosamine  (extracellular space)

4. 2-deoxy-scyllo-inosamine dehydrogenase (SAM-dependent) (R08893_e)
   amet + 2-Deoxy-scyllo-inosamine ⇌ L-Methionine + dad-5 + 2-Deoxy-3-keto-scyllo-inosamine  (extracellular space)

5. 2-deoxy-scyllo-inosamine dehydrogenase (R08892_p)
   NAD+ + 2-Deoxy-scyllo-inosamine ⇌ H+ + NADH + 2-Deoxy-3-keto-scyllo-inosamine  (periplasm)

6. 2-deoxy-scyllo-inosamine dehydrogenase (SAM-dependent) (R08893_p)
   amet + 2-Deoxy-scyllo-inosamine ⇌ L-Methionine + dad-5 + 2-Deoxy-3-keto-scyllo-inosamine  (periplasm)